A KEGG organism pathway
Organism: Klebsiella pneumoniae subsp. pneumoniae KPNIH32 (Prokaryotes > Bacteria > Enterobacteria > Klebsiella)
Genes are placed on KEGG's reference pathway by orthology. The organism may not use every step.

Reaction sequence 1 (genes listed for only part of it):
1. L-Glutamate => 4-Aminobutanoate. Reaction R00261. No gene is listed for this step.
2. 4-Aminobutanoate <=> Succinate semialdehyde. 4-Aminobutanoate + 2-Oxoglutarate <=> Succinate semialdehyde + L-Glutamate (R01648, EC 2.6.1.19). Catalysed by 4-aminobutyrate aminotransferase: KPNIH32_25980; 4-aminobutyrate aminotransferase / (S)-3-amino-2-methylpropionate transaminase / 5-aminovalerate transaminase: KPNIH32_05185.
3. Succinate semialdehyde => Succinate. Succinate semialdehyde + NAD+ + H2O <=> Succinate + NADH + H+ (R00713, EC 1.2.1.16, 1.2.1.24). Catalysed by succinate-semialdehyde dehydrogenase / glutarate-semialdehyde dehydrogenase: KPNIH32_03340, gabD (KPNIH32_05190), gabD (KPNIH32_09795); succinate-semialdehyde dehydrogenase: KPNIH32_13110. Alternatively: Succinate semialdehyde + NADP+ + H2O <=> Succinate + NADPH + H+ (R00714, EC 1.2.1.16, 1.2.1.79). Catalysed by succinate-semialdehyde dehydrogenase / glutarate-semialdehyde dehydrogenase: KPNIH32_03340, gabD; succinate-semialdehyde dehydrogenase: KPNIH32_13110.

Further reactions:
L-Glutamate <=> Ammonia + 2-Oxoglutarate. L-Glutamate + NAD+ + H2O <=> 2-Oxoglutarate + Ammonia + NADH + H+ (R00243, EC 1.4.1.3). Catalysed by glutamate dehydrogenase (NAD(P)+): KPNIH32_12270.
L-Glutamate <=> Ammonia + 2-Oxoglutarate. L-Glutamate + NADP+ + H2O <=> 2-Oxoglutarate + Ammonia + NADPH + H+ (R00248, EC 1.4.1.13, 1.4.1.3, 1.4.1.4). Catalysed by glutamate dehydrogenase (NAD(P)+): KPNIH32_12270; glutamate dehydrogenase (NADP+): KPNIH32_10840; glutamate synthase (NADPH) large chain: gltB (KPNIH32_24875); glutamate synthase (NADPH) small chain: KPNIH32_24880.
L-Glutamine + 2-Oxoglutarate => L-Glutamate. 2 L-Glutamate + NADP+ <=> L-Glutamine + 2-Oxoglutarate + NADPH + H+ (R00114, EC 1.4.1.13). Catalysed by glutamate synthase (NADPH) large chain: gltB; glutamate synthase (NADPH) small chain: KPNIH32_24880.
L-Glutamate => L-Glutamine. ATP + L-Glutamate + Ammonia <=> ADP + Orthophosphate + L-Glutamine (R00253, EC 6.3.1.2). Catalysed by glutamine synthetase: glnA (KPNIH32_00155).
L-Glutamine => Ammonia + L-Glutamate. L-Glutamine + H2O <=> L-Glutamate + Ammonia (R00256, EC 3.5.1.2, 6.3.5.5). Catalysed by glutaminase: KPNIH32_13115; carbamoyl-phosphate synthase large subunit: carB (KPNIH32_04035); carbamoyl-phosphate synthase small subunit: KPNIH32_04030.
L-Glutamine => Carbamoyl phosphate. 2 ATP + L-Glutamine + HCO3- + H2O <=> 2 ADP + Orthophosphate + L-Glutamate + Carbamoyl phosphate (R00575, EC 6.3.5.5). Catalysed by carbamoyl-phosphate synthase large subunit: carB; carbamoyl-phosphate synthase small subunit: KPNIH32_04030.
2-Oxoglutaramate => 2-Oxoglutarate. 2-Oxoglutaramate + H2O <=> 2-Oxoglutarate + Ammonia (R00269, EC 3.5.1.3). Catalysed by omega-amidase: KPNIH32_05075.
L-Glutamine => D-Glucosamine 6-phosphate. L-Glutamine + D-Fructose 6-phosphate <=> L-Glutamate + D-Glucosamine 6-phosphate (R00768, EC 2.6.1.16). Catalysed by glutamine---fructose-6-phosphate transaminase (isomerizing): KPNIH32_27570.
L-Glutamine => 5-Phosphoribosylamine. 5-Phosphoribosylamine + Diphosphate + L-Glutamate <=> L-Glutamine + 5-Phospho-alpha-D-ribose 1-diphosphate + H2O (R01072, EC 2.4.2.14). Catalysed by amidophosphoribosyltransferase: KPNIH32_19375.
(S)-1-Pyrroline-5-carboxylate <=> L-Glutamate. (S)-1-Pyrroline-5-carboxylate + NAD+ + 2 H2O <=> L-Glutamate + NADH + H+ (R00707, EC 1.2.1.88). Catalysed by RHH-type transcriptional regulator, proline utilization regulon repressor / proline dehydrogenase / delta 1-pyrroline-5-carboxylate dehydrogenase: putA (KPNIH32_09945).
(S)-1-Pyrroline-5-carboxylate <=> L-Glutamate. (S)-1-Pyrroline-5-carboxylate + NADP+ + 2 H2O <=> L-Glutamate + NADPH + H+ (R00708, EC 1.2.1.88). Catalysed by RHH-type transcriptional regulator, proline utilization regulon repressor / proline dehydrogenase / delta 1-pyrroline-5-carboxylate dehydrogenase: putA.
L-Alanine <=> Pyruvate. L-Alanine + 2-Oxoglutarate <=> Pyruvate + L-Glutamate (R00258, EC 2.6.1.2). Catalysed by alanine-synthesizing transaminase: KPNIH32_19260.
2-Oxosuccinamate => Oxaloacetate. 2-Oxosuccinamate + H2O <=> Oxaloacetate + Ammonia (R00348, EC 3.5.1.3). Catalysed by omega-amidase: KPNIH32_05075.
L-Aspartate <=> Oxaloacetate. L-Aspartate + 2-Oxoglutarate <=> Oxaloacetate + L-Glutamate (R00355, EC 2.6.1.1). Catalysed by aspartate aminotransferase: KPNIH32_09550.
L-Aspartate => Oxaloacetate. L-Aspartate + H2O + Oxygen <=> Oxaloacetate + Ammonia + Hydrogen peroxide (R00357, EC 1.4.3.16). Catalysed by L-aspartate oxidase: KPNIH32_20670.
L-Aspartate => L-Asparagine. ATP + L-Aspartate + Ammonia <=> AMP + Diphosphate + L-Asparagine (R00483, EC 6.3.1.1). Catalysed by aspartate--ammonia ligase: KPNIH32_00015.
L-Asparagine => L-Aspartate. L-Asparagine + H2O <=> L-Aspartate + Ammonia (R00485, EC 3.5.1.1). Catalysed by L-asparaginase: KPNIH32_10550, ansA (KPNIH32_10795); L-asparaginase / beta-aspartyl-peptidase: KPNIH32_08825.
L-Aspartate => Fumarate. L-Aspartate <=> Fumarate + Ammonia (R00490, EC 4.3.1.1). Catalysed by aspartate ammonia-lyase: aspA (KPNIH32_02045).
L-Aspartate <=> L-Asparagine. ATP + L-Aspartate + L-Glutamine + H2O <=> AMP + Diphosphate + L-Asparagine + L-Glutamate (R00578, EC 6.3.5.4). Catalysed by asparagine synthase (glutamine-hydrolysing): asnB (KPNIH32_07970).
L-Aspartate => N6-(1,2-Dicarboxyethyl)-AMP. GTP + IMP + L-Aspartate <=> GDP + Orthophosphate + N6-(1,2-Dicarboxyethyl)-AMP (R01135, EC 6.3.4.4). Catalysed by adenylosuccinate synthase: KPNIH32_02320.
N6-(1,2-Dicarboxyethyl)-AMP => Fumarate. N6-(1,2-Dicarboxyethyl)-AMP <=> Fumarate + AMP (R01083, EC 4.3.2.2). Catalysed by adenylosuccinate lyase: KPNIH32_10410.
L-Aspartate => N-Carbamoyl-L-aspartate. Carbamoyl phosphate + L-Aspartate <=> Orthophosphate + N-Carbamoyl-L-aspartate (R01397, EC 2.1.3.2). Catalysed by aspartate carbamoyltransferase catalytic subunit: KPNIH32_02735; aspartate carbamoyltransferase regulatory subunit: KPNIH32_02730.
L-Aspartate => N-(L-Arginino)succinate. ATP + L-Citrulline + L-Aspartate <=> AMP + Diphosphate + N-(L-Arginino)succinate (R01954, EC 6.3.4.5). Catalysed by argininosuccinate synthase: KPNIH32_24650.
N-(L-Arginino)succinate => Fumarate. N-(L-Arginino)succinate <=> Fumarate + L-Arginine (R01086, EC 4.3.2.1). Catalysed by argininosuccinate lyase: KPNIH32_00530.

Compounds on the reference map, across all species:
Ammonia; Pyruvate; L-Glutamate; 2-Oxoglutarate; Oxaloacetate; L-Alanine; Succinate; L-Aspartate; L-Glutamine; Fumarate; L-Asparagine; Citrate; Carbamoyl phosphate; Succinate semialdehyde; 4-Aminobutanoate; D-Glucosamine 6-phosphate; D-Aspartate; N-Carbamoyl-L-aspartate; 2-Oxoglutaramate; N-Acetyl-L-aspartate; 2-Oxosuccinamate; 5-Phosphoribosylamine; N-(L-Arginino)succinate; N6-(1,2-Dicarboxyethyl)-AMP; (S)-1-Pyrroline-5-carboxylate; N-Acetylaspartylglutamate; beta-Citryl-L-glutamate; N-Acetylaspartylglutamylglutamate

The pathway described above: Alanine, aspartate and glutamate metabolism - Klebsiella pneumoniae subsp. pneumoniae KPNIH32
KEGG pathway kpg00250
Class: Metabolism > Amino acid metabolism

Related pathways:
Glycolysis / Gluconeogenesis; Citrate cycle (TCA cycle); Arginine biosynthesis; Purine metabolism; Pyrimidine metabolism; Glycine, serine and threonine metabolism; Monobactam biosynthesis; Lysine biosynthesis; Arginine and proline metabolism; Histidine metabolism; beta-Alanine metabolism; Cyanoamino acid metabolism; D-Amino acid metabolism; Glutathione metabolism; Amino sugar and nucleotide sugar metabolism; Pyruvate metabolism; Glyoxylate and dicarboxylate metabolism; Butanoate metabolism; C5-Branched dibasic acid metabolism; Nicotinate and nicotinamide metabolism; Pantothenate and CoA biosynthesis; Porphyrin metabolism; Nitrogen metabolism
